One subsystem of mannoseanaerobicNO3 (SBRG/MetPath), a genome-scale metabolic model of Escherichia coli str. K-12 substr. MG1655: 112 reactions and 82 genes.

reaction | equation | compartment | EC | gene rule | PMID
Silver transport out via proton antiport | Silver [cytosol] + H+ [extracellular space] → H+ [cytosol] + Silver [extracellular space] | several | - | cusC and cusF and cusB and cusA | -
Aerobactin reductase | 2 Aerobactin + FADH2 → 2 Aerobactin minus Fe3 + FAD + 2 Fe2+ + 2 H+ | cytosol | - | - | -
Aerobactin secretion (to periplasm) | Aerobactin minus Fe3 [cytosol] + H+ [periplasm] → H+ [cytosol] + Aerobactin minus Fe3 [periplasm] | several | - | - | -
Iron (Fe+2) transport out via proton antiport (periplasm) | Fe2+ [cytosol] + H+ [periplasm] → H+ [cytosol] + Fe2+ [periplasm] | several | - | fieF | -
Iron (II) transport via ABC system (periplasm) | ATP [cytosol] + H2O [cytosol] + Fe2+ [periplasm] → ADP [cytosol] + Fe2+ [cytosol] + H+ [cytosol] + Phosphate [cytosol] | several | - | feoB | -
Iron (II) transport in via proton symport (periplasm) | Fe2+ [periplasm] + H+ [periplasm] → Fe2+ [cytosol] + H+ [cytosol] | several | - | mntH | -
Iron (+2) transport in via permease (no H+) | Fe2+ [periplasm] → Fe2+ [cytosol] | several | - | zupT | -
Ferroxidase | 4 Fe2+ + 4 H+ + O2 → 4 Fe3+ + 2 H2O | periplasm | 1.16.3.1 | cueO | -
Iron (III) transport via ABC system (periplasm to cytoplasm) | ATP [cytosol] + H2O [cytosol] + Fe3+ [periplasm] → ADP [cytosol] + Fe3+ [cytosol] + H+ [cytosol] + Phosphate [cytosol] | several | 3.6.3.30 | - | -
Aerobactin reductase | 2 Aerobactin + Reduced FMN → 2 Aerobactin minus Fe3 + 2 Fe2+ + FMN + 2 H+ | cytosol | - | - | -
Aerobactin reductase | 2 Aerobactin + Reduced riboflavin → 2 Aerobactin minus Fe3 + 2 Fe2+ + 2 H+ + Riboflavin | cytosol | - | - | -
Aerobactin Fe-loading reaction (spontaneous) | Aerobactin minus Fe3 + Fe3+ → Aerobactin | extracellular space | - | none (spontaneous) | -
Calcium (Ca+2) transport out via proton antiport (periplasm) | Calcium [cytosol] + H+ [periplasm] → H+ [cytosol] + Calcium [periplasm] | several | - | chaA | -
Calcium / sodium antiporter (1:1) | Calcium [cytosol] + Sodium [periplasm] ⇌ Sodium [cytosol] + Calcium [periplasm] | several | - | yrbG | -
Chloride transport out via proton antiport (2:1) (periplasm) | H+ [cytosol] + 2 Chloride [periplasm] → 2 Chloride [cytosol] + H+ [periplasm] | several | - | clcA or clcB | -
Coprogen(Fe(III)) reductase | 2 Coprogen + FADH2 → 2 Coprogen unloaded (no Fe(III)) + FAD + 2 Fe2+ + 2 H+ | cytosol | - | - | -
Coprogen unloaded secretion | Coprogen unloaded (no Fe(III)) [cytosol] + H+ [periplasm] → H+ [cytosol] + Coprogen unloaded (no Fe(III)) [periplasm] | several | - | - | -
Coprogen unloaded secretion (extracellular) | Coprogen unloaded (no Fe(III)) [periplasm] + H+ [periplasm] → H+ [cytosol] + Coprogen unloaded (no Fe(III)) [extracellular space] | several | - | - | -
Coprogen Fe-loading reaction (spontaneaous) | Coprogen unloaded (no Fe(III)) + Fe3+ → Coprogen | extracellular space | - | none (spontaneous) | -
Coprogen(Fe(III)) reductase | 2 Coprogen + Reduced FMN → 2 Coprogen unloaded (no Fe(III)) + 2 Fe2+ + FMN + 2 H+ | cytosol | - | - | -
Coprogen(Fe(III)) reductase | 2 Coprogen + Reduced riboflavin → 2 Coprogen unloaded (no Fe(III)) + 2 Fe2+ + 2 H+ + Riboflavin | cytosol | - | - | -
Copper (Cu +1) ABC transporter (periplasm) | ATP [cytosol] + Cu+ [cytosol] + H2O [cytosol] → ADP [cytosol] + H+ [cytosol] + Phosphate [cytosol] + Cu+ [periplasm] | several | 3.6.3.54 | copA | -
Cuprous Oxidase (Cu+1) | 4 Cu+ + 4 H+ + O2 → 4 Cu2+ + 2 H2O | periplasm | 1.16.3 | cueO | -
Copper transport in via permease (no H+) | Cu2+ [periplasm] → Cu2+ [cytosol] | several | - | zupT | -
Copper (Cu+2) ABC transporter (periplasm) | ATP [cytosol] + Cu2+ [cytosol] + H2O [cytosol] → ADP [cytosol] + H+ [cytosol] + Phosphate [cytosol] + Cu2+ [periplasm] | several | 3.6.3, 3.6.3.4 | zntA | -
Cyanide sulfurtransferase (periplasmic) | Hydrogen cyanide + Thiosulfate → H+ + Sulfite + Thiocyanate | periplasm | 2.8.1.1 | pspE | -
FMNH2-dependent monooxygenase | Reduced FMN + Isethionic acid + O2 → FMN + Glycolaldehyde + H+ + H2O + Sulfite | cytosol | 1.14.14.5 | ssuD | -
FMNH2-dependent monooxygenase (methanesulfonate) | Reduced FMN + Methanesulfonate + O2 → Formaldehyde + FMN + H+ + H2O + Sulfite | cytosol | 1.14.14.34, 1.14.14.5, 1.14.14. | ssuD | -
FMNH2-dependent monooxygenase (ethanesulfonate) | Ethanesulfonate + Reduced FMN + O2 → Acetaldehyde + FMN + H+ + H2O + Sulfite | cytosol | - | ssuD | -
FMNH2-dependent monooxygenase (butanesulfonate) | Butanesulfonate + Reduced FMN + O2 → Butanal + FMN + H+ + H2O + Sulfite | cytosol | 1.14.14.5 | ssuD | -
FMNH2-dependent monooxygenase (sulfoacetate) | Reduced FMN + O2 + Sulfoacetate → FMN + Glyoxylate + H+ + H2O + Sulfite | cytosol | - | ssuD | -
Iron transport from ferric-dicitrate via ABC system (periplasm) | ATP [cytosol] + H2O [cytosol] + Fe(III)dicitrate [periplasm] → ADP [cytosol] + 2 Citrate [cytosol] + Fe3+ [cytosol] + H+ [cytosol] + Phosphate [cytosol] | several | - | fecB and fecC and fecD and fecE | -
Ferric 2,3-dihydroxybenzoylserine transport via ABC system (periplasm) | ATP [cytosol] + H2O [cytosol] + Ferric 2,3-dihydroxybenzoylserine [periplasm] → ADP [cytosol] + Ferric 2,3-dihydroxybenzoylserine [cytosol] + H+ [cytosol] + Phosphate [cytosol] | several | - | fepB and fepC and fepD and fepG | -
Release of Fe(III) from ferric 2,3-dihydroxybenzoylserine | Ferric 2,3-dihydroxybenzoylserine → 2,3-dihydroxybenzoylserine + Fe3+ | cytosol | - | - | -
Ferric-dicitrate transport via ABC system (periplasm) | ATP [cytosol] + H2O [cytosol] + Fe(III)hydroxamate [periplasm] → ADP [cytosol] + Fe(III)hydroxamate [cytosol] + H+ [cytosol] + Phosphate [cytosol] | several | - | fhuB and fhuC and fhuD | -
Fe(III)hydroxamate reductase | FADH2 + 2 Fe(III)hydroxamate → FAD + 2 Fe2+ + 2 Fe(III)hydoxamate, unloaded + 2 H+ | cytosol | - | - | -
Fe(III)hydroxamate unloaded secretion | Fe(III)hydoxamate, unloaded [cytosol] + H+ [periplasm] → H+ [cytosol] + Fe(III)hydoxamate, unloaded [periplasm] | several | - | - | -
Fe(III)hydroxamate unloaded secretion (extracellular) | Fe(III)hydoxamate, unloaded [periplasm] + H+ [periplasm] → H+ [cytosol] + Fe(III)hydoxamate, unloaded [extracellular space] | several | - | - | -
Fe(III) hydroxamate Fe-loading reaction (spontaneaous) | Fe3+ + Fe(III)hydoxamate, unloaded → Fe(III)hydroxamate | extracellular space | - | none (spontaneous) | -
Fe(III)hydroxamate reductase | 2 Fe(III)hydroxamate + Reduced FMN → 2 Fe2+ + 2 Fe(III)hydoxamate, unloaded + FMN + 2 H+ | cytosol | - | - | -
Fe(III)hydroxamate reductase | 2 Fe(III)hydroxamate + Reduced riboflavin → 2 Fe2+ + 2 Fe(III)hydoxamate, unloaded + 2 H+ + Riboflavin | cytosol | - | - | -
Ferrichrome transport via ABC system (periplasm) | ATP [cytosol] + H2O [cytosol] + Ferrichrome [periplasm] → ADP [cytosol] + Ferrichrome [cytosol] + H+ [cytosol] + Phosphate [cytosol] | several | 3.6.3.34 | fhuB and fhuC and fhuD | -
Ferrichrome reductase | FADH2 + 2 Ferrichrome → FAD + 2 Fe2+ + 2 Ferrichrome minus Fe(III) + 2 H+ | cytosol | - | - | -
Ferrichrome (minus Fe) secretion (to periplasm) | Ferrichrome minus Fe(III) [cytosol] + H+ [periplasm] → H+ [cytosol] + Ferrichrome minus Fe(III) [periplasm] | several | - | - | -
Ferrichrome (minus Fe) secretion (to extracellular) | Ferrichrome minus Fe(III) [periplasm] + H+ [periplasm] → H+ [cytosol] + Ferrichrome minus Fe(III) [extracellular space] | several | - | - | -
Ferrichrome Fe(III)-loading reaction (spontaneous) | Fe3+ + Ferrichrome minus Fe(III) → Ferrichrome | extracellular space | - | none (spontaneous) | -
Ferrichrome reductase | 2 Ferrichrome + Reduced FMN → 2 Fe2+ + 2 Ferrichrome minus Fe(III) + FMN + 2 H+ | cytosol | - | - | -
Ferrichrome reductase | 2 Ferrichrome + Reduced riboflavin → 2 Fe2+ + 2 Ferrichrome minus Fe(III) + 2 H+ + Riboflavin | cytosol | - | - | -
Fe-enterobactin transport via ABC system (periplasm) | ATP [cytosol] + H2O [cytosol] + Fe-enterobactin [periplasm] → ADP [cytosol] + Fe-enterobactin [cytosol] + H+ [cytosol] + Phosphate [cytosol] | several | 3.6.3.34 | fepB and fepC and fepD and fepG | -
Enterochelin Esterase (Fe containing) | Fe-enterobactin + 3 H2O → 3 2,3-dihydroxybenzoylserine + Fe3+ + 3 H+ | cytosol | - | fes | -
Fe-enterobactin reduction (Fe(III)-unloading) | FADH2 + 2 Fe-enterobactin → 2 Enterochelin + FAD + 2 Fe2+ + 2 H+ | cytosol | - | - | -
Enterochelin Esterase | Enterochelin + 3 H2O → 3 2,3-dihydroxybenzoylserine + 3 H+ | cytosol | 3.1.1 | fes | -
Fe-enterobactin reduction (Fe(III)-unloading) | 2 Fe-enterobactin + Reduced FMN → 2 Enterochelin + 2 Fe2+ + FMN + 2 H+ | cytosol | - | - | -
Fe-enterobactin reduction (Fe(III)-unloading) | 2 Fe-enterobactin + Reduced riboflavin → 2 Enterochelin + 2 Fe2+ + 2 H+ + Riboflavin | cytosol | - | - | -
Enterochelin transport (secretion periplasm) | Enterochelin [periplasm] + H+ [periplasm] → H+ [cytosol] + Enterochelin [extracellular space] | several | - | tolC | -
Enterobactin Fe(III) binding (spontaneous) | Enterochelin + Fe3+ → Fe-enterobactin | extracellular space | - | none (spontaneous) | -
Ferroxamine transport via ABC system (periplasm) | ATP [cytosol] + H2O [cytosol] + Ferroxamine [periplasm] → ADP [cytosol] + Ferroxamine [cytosol] + H+ [cytosol] + Phosphate [cytosol] | several | - | fhuB and fhuC and fhuD | -
Ferroxamine reductase | FADH2 + 2 Ferroxamine → FAD + 2 Fe2+ + 2 Ferroxamine minus Fe(3) + 2 H+ | cytosol | - | fhuF | -
Ferroxamine (minus Fe3) secretion (to periplasm) | Ferroxamine minus Fe(3) [cytosol] + H+ [periplasm] → H+ [cytosol] + Ferroxamine minus Fe(3) [periplasm] | several | - | - | -
Ferroxamine (minus Fe3) secretion (to extracellular) | Ferroxamine minus Fe(3) [periplasm] + H+ [periplasm] → H+ [cytosol] + Ferroxamine minus Fe(3) [extracellular space] | several | - | - | -
Ferroxamine Fe3-loading reaction (spontaneous) | Fe3+ + Ferroxamine minus Fe(3) → Ferroxamine | extracellular space | - | none (spontaneous) | -
Ferroxamine reductase | 2 Ferroxamine + Reduced FMN → 2 Fe2+ + 2 Ferroxamine minus Fe(3) + FMN + 2 H+ | cytosol | - | fhuF | -
Ferroxamine reductase | 2 Ferroxamine + Reduced riboflavin → 2 Fe2+ + 2 Ferroxamine minus Fe(3) + 2 H+ + Riboflavin | cytosol | - | fhuF | -
Hydrogen sulfide oxidation | Hydrogen sulfide + 2 O2 → 2 H+ + Sulfate | cytosol | - | - | -
Mercury (Hg+2) ABC transporter (periplasm) | ATP [cytosol] + H2O [cytosol] + Hg2+ [cytosol] → ADP [cytosol] + H+ [cytosol] + Phosphate [cytosol] + Hg2+ [periplasm] | several | - | zntA | -
Mercury (Hg+2) transport out via proton antiport (periplasm) | Hg2+ [cytosol] + H+ [periplasm] → H+ [cytosol] + Hg2+ [periplasm] | several | - | fieF | -
Magnesium (Mg+2) transport in/out via proton antiport (periplasm) | 2 H+ [cytosol] + Magnesium [periplasm] ⇌ Magnesium [cytosol] + 2 H+ [periplasm] | several | - | - | -
Magnesium (+2) transport in via diffusion | Magnesium [periplasm] → Magnesium [cytosol] | several | - | corA | -
Magnesium (Mg+2) ABC transporter (ubtake, periplasm) | ATP [cytosol] + H2O [cytosol] + Magnesium [periplasm] → ADP [cytosol] + H+ [cytosol] + Magnesium [cytosol] + Phosphate [cytosol] | several | 3.6.3.2 | mgtA | -
Molybdate transport via ABC system (periplasm) | ATP [cytosol] + H2O [cytosol] + Molybdate [periplasm] → ADP [cytosol] + H+ [cytosol] + Molybdate [cytosol] + Phosphate [cytosol] | several | 3.6.3.29 | (modA and modB and modC) or (cysA and cysU and cysW and sbp) or (cysA and cysP and cysU and cysW) | -
Nitrious oxide transport (diffusion) | Nitrous oxide [periplasm] ⇌ Nitrous oxide [cytosol] | several | - | none (spontaneous) | -
Sodium proton antiporter (H:NA is 1.5) (periplasm) | 2 Sodium [cytosol] + 3 H+ [periplasm] → 3 H+ [cytosol] + 2 Sodium [periplasm] | several | - | nhaB | -
Sodium proton antiporter (H:NA is 2) (periplasm) | Sodium [cytosol] + 2 H+ [periplasm] → 2 H+ [cytosol] + Sodium [periplasm] | several | - | nhaA | -
Sodium transport out via proton antiport (cytoplasm to periplasm) | Sodium [cytosol] + H+ [periplasm] → H+ [cytosol] + Sodium [periplasm] | several | - | mdfA or chaA | -
Ammonia reversible transport (periplasm) | Ammonium [periplasm] ⇌ Ammonium [cytosol] | several | - | amtB (can also be spontaneous) | -
NO transport (diffusion) | Nitric oxide [periplasm] ⇌ Nitric oxide [cytosol] | several | - | none (spontaneous) | -
O2 transport via diffusion (periplasm) | O2 [periplasm] ⇌ O2 [cytosol] | several | - | none (spontaneous) | -
Phosphate reversible transport via symport (periplasm) | H+ [periplasm] + Phosphate [periplasm] ⇌ H+ [cytosol] + Phosphate [cytosol] | several | - | pitB or pitA | -
Phosphate transport via ABC system (uptake, periplasm) | ATP [cytosol] + H2O [cytosol] + Phosphate [periplasm] → ADP [cytosol] + H+ [cytosol] + 2 Phosphate [cytosol] | several | 3.6.3.27 | pstA and pstB and pstC and pstS | -
Selenate transport via proton symport (periplasm) | 2 H+ [periplasm] + Selenate [periplasm] → 2 H+ [cytosol] + Selenate [cytosol] | several | - | cysA and cysP and cysU and cysW | -
Selenate reductase | Menaquinol 8 + Selenate → H2O + Menaquinone 8 + Selenite | cytosol | - | ynfE and ynfF and ynfG and ynfH | -
Selenate glutathione reductase | 4 Reduced glutathione + 2 H+ + Selenite → Selenodiglutathione + Oxidized glutathione + 3 H2O | cytosol | - | - | -
Selenate glutathione reductase II | Selenodiglutathione + H+ + NADPH → Glutathiolselenolate + Reduced glutathione + NADP+ | cytosol | - | - | -
Selenate glutathione reductase III | Glutathiolselenolate + NADPH → Reduced glutathione + NADP+ + Selenide | cytosol | - | - | -
Arsenate reductase | Arsenate + 2 Reduced glutathione → Arsenite + Oxidized glutathione + H2O | cytosol | 1.20.4.1 | arsC and grxB | -
Selenite transport via proton symport (periplasm) | H+ [periplasm] + Selenite [periplasm] → H+ [cytosol] + Selenite [cytosol] | several | - | cysA and cysP and cysU and cysW | -
SO2 transport via diffusion (periplasm) | Sulfur dioxide [periplasm] ⇌ Sulfur dioxide [cytosol] | several | - | none (spontaneous) | -
Sulfate transport in via proton symport (periplasm to cytoplasm) | H+ [periplasm] + Sulfate [periplasm] → H+ [cytosol] + Sulfate [cytosol] | several | - | dauA | -
Sulfate transport via ABC system (periplasm) | ATP [cytosol] + H2O [cytosol] + Sulfate [periplasm] → ADP [cytosol] + H+ [cytosol] + Phosphate [cytosol] + Sulfate [cytosol] | several | 3.6.3.25 | (cysA and cysP and cysU and cysW) or (modA and modB and modC) or (cysA and cysU and cysW and sbp) | -
Thiosulfate transport via ABC system (periplasm) | ATP [cytosol] + H2O [cytosol] + Thiosulfate [periplasm] → ADP [cytosol] + H+ [cytosol] + Phosphate [cytosol] + Thiosulfate [cytosol] | several | 3.6.3.25 | (cysA and cysP and cysU and cysW) or (cysA and cysU and cysW and sbp) | -
Tungstate transport via ABC system (periplasm) | ATP [cytosol] + H2O [cytosol] + Tungstate [periplasm] → ADP [cytosol] + H+ [cytosol] + Phosphate [cytosol] + Tungstate [cytosol] | several | 3.6.3.55 | modA and modB and modC | -
Cadmium (Cd+2) ABC transporter (periplasm) | ATP [cytosol] + Cadmium [cytosol] + H2O [cytosol] → ADP [cytosol] + H+ [cytosol] + Phosphate [cytosol] + Cadmium [periplasm] | several | 3.6.3.3, 3.6.3.46 | zntA | -
Cadmium (+2) transport in via permease (no H+) | Cadmium [periplasm] → Cadmium [cytosol] | several | - | zupT | -
Cadmium (Cd+2) transport out via proton antiport (periplasm) | Cadmium [cytosol] + H+ [periplasm] → H+ [cytosol] + Cadmium [periplasm] | several | - | fieF or zitB | -
Cobalt (Co+2) ABC transporter (periplasm) | ATP [cytosol] + Co2+ [cytosol] + H2O [cytosol] → ADP [cytosol] + H+ [cytosol] + Phosphate [cytosol] + Co2+ [periplasm] | several | - | zntA | -
Cobalt transport in via permease (no H+) | Co2+ [periplasm] → Co2+ [cytosol] | several | - | zupT or corA | -
Cobalt (Co+2) transport out via proton antiport (periplasm) | Co2+ [cytosol] + H+ [periplasm] → H+ [cytosol] + Co2+ [periplasm] | several | - | zitB or fieF | -
Potassium ABC transporter (periplasm) | ATP [cytosol] + H2O [cytosol] + Potassium [periplasm] → ADP [cytosol] + H+ [cytosol] + Potassium [cytosol] + Phosphate [cytosol] | several | 3.6.3.10, 3.6.3.12 | (kdpA and kdpB and kdpC) or (kdpA and kdpB and kdpC and kdpF) | -
Potassium transport out via proton antiport (periplasm) | Potassium [cytosol] + H+ [periplasm] → H+ [cytosol] + Potassium [periplasm] | several | - | chaA or mdfA or kefB or kefC | -
Potassium transport in via proton symport (periplasm) | H+ [periplasm] + Potassium [periplasm] → H+ [cytosol] + Potassium [cytosol] | several | - | (sapD and trkA and trkH) or kch or (sapD and trkA and trkG) or kup | -
Manganese (Mn+2) transport out via proton antiport (periplasm) | Mn2+ [cytosol] + H+ [periplasm] → H+ [cytosol] + Mn2+ [periplasm] | several | - | fieF or zitB | -
Manganese transport in via permease (no H+) | Mn2+ [periplasm] → Mn2+ [cytosol] | several | - | zupT | -
Nickle (Ni+2) ABC transporter (periplasm) | ATP [cytosol] + H2O [cytosol] + Nickel [cytosol] → ADP [cytosol] + H+ [cytosol] + Phosphate [cytosol] + Nickel [periplasm] | several | 3.6.3.24 | zntA | -
Nickel (+2) transport in via permease (no H+) | Nickel [periplasm] → Nickel [cytosol] | several | - | corA | -
Nickle (Ni+2) transport out via proton antiport (periplasm) | Nickel [cytosol] + H+ [periplasm] → H+ [cytosol] + Nickel [periplasm] | several | - | fieF or zitB | -
Nickel transport via ABC system (uptake, periplasm) | ATP [cytosol] + H2O [cytosol] + Nickel [periplasm] → ADP [cytosol] + H+ [cytosol] + Nickel [cytosol] + Phosphate [cytosol] | several | 3.6.3.24 | (nikA and nikB and nikC and nikD and nikE) or mgtA | -
Nitrite transport in via proton symport, reversible (periplasm) | H+ [periplasm] + Nitrite [periplasm] ⇌ H+ [cytosol] + Nitrite [cytosol] | several | - | nirC or narK | -
Nitrate transport in via nitrite antiport (periplasm) | Nitrite [cytosol] + Nitrate [periplasm] → Nitrate [cytosol] + Nitrite [periplasm] | several | - | narK or narU | -
Zinc (Zn+2) ABC transporter, efflux (periplasm) | ATP [cytosol] + H2O [cytosol] + Zinc [cytosol] → ADP [cytosol] + H+ [cytosol] + Phosphate [cytosol] + Zinc [periplasm] | several | 3.6.3.5 | zntA | -
Zinc transport in via permease (no H+) | Zinc [periplasm] → Zinc [cytosol] | several | - | zupT | -
Zinc (Zn+2) transport out via proton antiport (periplasm) | Zinc [cytosol] + H+ [periplasm] → H+ [cytosol] + Zinc [periplasm] | several | - | fieF or zitB | -
Zinc (Zn+2) transport via ABC system (periplasm) | ATP [cytosol] + H2O [cytosol] + Zinc [periplasm] → ADP [cytosol] + H+ [cytosol] + Phosphate [cytosol] + Zinc [cytosol] | several | 3.6.3.5 | znuA and znuB and znuC | -

Genes: cusC, cusF, cusB, cusA, arsC, grxB, chaA, yrbG, zntA, fieF, zitB, zupT, clcA, clcB, corA, cueO, copA, pspE, fes, ssuD, feoB, mntH, fecB, fecC, fecD, fecE, fepB, fepC, fepD, fepG, fhuB, fhuC, fhuD, tolC, fhuF, kdpA, kdpB, kdpC, kdpF, sapD, trkA, trkH, kch, trkG, kup, mdfA, kefB, kefC, mgtA, modA, modB, modC, cysA, cysU, cysW, sbp, cysP, nhaB, nhaA, amtB, nikA, nikB, nikC, nikD, nikE, nirC, narK, narU, pitB, pitA, pstA, pstB, pstC, pstS, ynfE, ynfF, ynfG, ynfH, dauA, znuA, znuB, znuC

Subsystem: Inorganic Ion Transport and Metabolism